Terpenoid backbone biosynthesis in Helicobacter pylori (strain SJM180)
Subsystem of Path2Models BMID000000141166, a genome-scale metabolic model of Helicobacter pylori (strain SJM180). It holds 17 reactions and 21 genes.
The model assigns no subsystems; reactions are grouped by the KEGG pathway of their KEGG reaction, so a group may be only a fragment of its pathway. Arrows are two-way because the pipeline did not curate directions.

reaction | equation | compartment | EC | gene rule | PMID
Acetyl-CoA:acetyl-CoA C-acetyltransferase | CoA + acetoacetyl-CoA(4-) ⇌ 2 acetyl-CoA(4-) | intracellular | 2.3.1.16, 2.3.1.9 | HPSJM_03500 | -
1-Deoxy-D-xylulose-5-phosphate pyruvate-lyase (carboxylating) | H(+) + pyruvate + D-glyceraldehyde 3-phosphate ⇌ CO(2) + 1-deoxy-D-xylulose 5-phosphate(2-) | intracellular | 2.2.1.7 | HPSJM_01855 or MetaCyc_GH29_365_MONOMER | -
1-Deoxy-D-xylulose-5-phosphate isomeroreductase | H(+) + NADPH + 1-deoxy-D-xylulose 5-phosphate(2-) ⇌ 2-C-methyl-D-erythritol 4-phosphate(2-) + NADP(+) | intracellular | 1.1.1.267 | HPSJM_01185 or MetaCyc_GH29_229_MONOMER | -
CTP: 2-C-Methyl-D-erythritol 4-phosphate cytidylyltransferase | H(+) + diphosphate(3-) + 4-CDP-2-C-methyl-D-erythritol(2-) ⇌ H(+) + 2-C-methyl-D-erythritol 4-phosphate(2-) + CTP(3-) | intracellular | 2.7.7.60 | HPSJM_02255 or MetaCyc_GH29_446_MONOMER | -
dimethyallyl diphosphate:NADP+ oxidoreductase | Dimethylallyl diphosphate + H2O + NADP(+) ⇌ H(+) + NADPH + 1-hydroxy-2-methyl-2-(E)-butenyl 4-diphosphate | intracellular | 1.17.1.2 | HPSJM_05185 or MetaCyc_GH29_1022_MONOMER | -
(E)-4-hydroxy-3-methylbut-2-en-1-yl-diphosphate:oxidized ferredoxin oxidoreductase (hydrating) | H(+) + 2-C-methyl-D-erythritol 2,4-cyclic diphosphate(2-) + 2 reduced ferredoxin ⇌ 2 oxidized ferredoxin + H2O + 1-hydroxy-2-methyl-2-(E)-butenyl 4-diphosphate | intracellular | 1.17.7.1 | HPSJM_03175 or MetaCyc_GH29_627_MONOMER | -
R08210 | Dimethylallyl diphosphate + H2O + NAD(+) ⇌ H(+) + NADH(2-) + 1-hydroxy-2-methyl-2-(E)-butenyl 4-diphosphate | intracellular | 1.17.1.2 | HPSJM_05185 | -
isopentenyl-diphosphate:NAD(P)+ oxidoreductase | H2O + NADP(+) + Isopentenyl diphosphate ⇌ H(+) + NADPH + 1-hydroxy-2-methyl-2-(E)-butenyl 4-diphosphate | intracellular | 1.17.1.2 | HPSJM_05185 or MetaCyc_GH29_1022_MONOMER | -
isopentenyl-diphosphate:NAD+ oxidoreductase | H2O + NAD(+) + Isopentenyl diphosphate ⇌ H(+) + NADH(2-) + 1-hydroxy-2-methyl-2-(E)-butenyl 4-diphosphate | intracellular | 1.17.1.2 | HPSJM_05185 | -
ATP:4-(Cytidine 5'-diphospho)-2-C-methyl-D-erythritol 2-phosphotransferase | H(+) + 4-CDP-2-C-methyl-D-erythritol 2-phosphate + ADP ⇌ 4-CDP-2-C-methyl-D-erythritol(2-) + ATP | intracellular | 2.7.1.148 | HPSJM_07330 or MetaCyc_GH29_1451_MONOMER | -
2-Phospho-4-(cytidine 5'-diphospho)-2-C-methyl-D-erythritol CMP-lyase (cyclizing) | 4-CDP-2-C-methyl-D-erythritol 2-phosphate ⇌ 2-C-methyl-D-erythritol 2,4-cyclic diphosphate(2-) + CMP | intracellular | 4.6.1.12 | HPSJM_02255 or MetaCyc_GH29_446_MONOMER | -
CAAX protease | H2O + S-Farnesyl protein ⇌ a peptide + Protein C-terminal S-farnesyl-L-cysteine | intracellular | 3.4.22.-, 3.4.24.84 | HPSJM_05280 | -
Isopentenyl-diphosphate delta3-delta2-isomerase | Dimethylallyl diphosphate ⇌ Isopentenyl diphosphate | intracellular | 5.3.3.2 | - | -
GPPSYN-RXN | Dimethylallyl diphosphate + Isopentenyl diphosphate ⇌ Geranyl diphosphate + diphosphate(3-) | intracellular | 2.5.1.1, 2.5.1.10, 2.5.1.29 | HPSJM_04730 or MetaCyc_GH29_1351_MONOMER | -
Geranyl-diphosphate:isopentenyl-diphosphate geranyltrans-transferase | Geranyl diphosphate + Isopentenyl diphosphate ⇌ diphosphate(3-) + Farnesyl diphosphate | intracellular | 2.5.1.1, 2.5.1.10, 2.5.1.29 | HPSJM_04730 or MetaCyc_GH29_933_MONOMER or MetaCyc_GH29_1351_MONOMER | -
(2E,6E)-farnesyl-diphosphate:isopentenyl-diphosphate cistransferase (adding 8 isopentenyl units) | Farnesyl diphosphate + 8 Isopentenyl diphosphate ⇌ 8 diphosphate(3-) + Undecaprenyl diphosphate | intracellular | 2.5.1.31 | HPSJM_06090 or MetaCyc_GH29_1208_MONOMER | -
(2E,6E)-farnesyl-diphosphate:isopentenyl-diphosphate farnesyltranstransferase (adding 5 isopentenyl units) | Farnesyl diphosphate + 5 Isopentenyl diphosphate ⇌ 5 diphosphate(3-) + all-trans-Octaprenyl diphosphate | intracellular | 2.5.1.90 | HPSJM_01325 or MetaCyc_GH29_257_MONOMER | -

Genes: HPSJM_03500, HPSJM_01855, MetaCyc_GH29_365_MONOMER, HPSJM_01185, MetaCyc_GH29_229_MONOMER, HPSJM_02255, MetaCyc_GH29_446_MONOMER, HPSJM_07330, MetaCyc_GH29_1451_MONOMER, HPSJM_03175, MetaCyc_GH29_627_MONOMER, HPSJM_05185, MetaCyc_GH29_1022_MONOMER, HPSJM_04730, MetaCyc_GH29_1351_MONOMER, MetaCyc_GH29_933_MONOMER, HPSJM_06090, MetaCyc_GH29_1208_MONOMER, HPSJM_01325, MetaCyc_GH29_257_MONOMER, HPSJM_05280